One subsystem of AGORA2 Escherichia coli MP021017 11, a genome-scale metabolic model of Escherichia coli MP021017 11, version 2.01: 13 reactions and 8 genes.

1. N-Acetyl-D-galactosaminyl-(N-acetylneuraminyl)-D-galactosyl-D-glucosylceramide Hydrolase
   N-Acetyl-D-galactosaminyl-1,4-beta-N-acetylneuraminyl-2,3-alpha-D- galactosyl-1,4-beta-D-glucosylceramide + H2O <-> N-acetylneuraminate + GA2  (cytosol)
   Genes: WP_001410513.1

2. (N-Acetylneuraminyl)-D-galactosyl-D-glucosylceramide hydrolase
   beta-D-Galactosyl-1,4-beta-D-glucosylceramide + N-acetylneuraminate <-> alpha-N-acetylneuraminosyl-(2->3)-beta-D-galactosyl-(1->4)-beta-D-glucosylceramide(1-) + H2O  (cytosol)
   Genes: WP_001410513.1

3. beta-D-Galactosyl-1,4-beta-D-glucosylceramide galactohydrolase
   beta-D-Galactosyl-1,4-beta-D-glucosylceramide + H2O <-> D-Galactose + D-glucosyl-N-acylsphingosine  (cytosol)
   Genes: ECMP02101711_RS21025

4. beta-D-Galactosyl-1,4-beta-D-glucosylceramide galactohydrolase
   beta-D-Galactosyl-1,4-beta-D-glucosylceramide + H2O <-> beta D-Galactose + D-glucosyl-N-acylsphingosine  (cytosol)
   Genes: ECMP02101711_RS21025

5. Phosphatidate Phosphatase, EC 3.1.3.4
   ceramide 1-phosphate(2-) + H2O -> N-acylsphingosine + phosphate  (cytosol)
   Genes: WP_001301338.1

6. Sphingomyelin Synthase (Homo Sapiens)
   N-acylsphingosine + Phosphatidylcholine -> diglyceride + sphingomyelin betaine  (cytosol)
   Genes: WP_000461657.1

7. Sphingomyelin Phosphodiesterase, EC 3.1.4.12
   H2O + sphingomyelin betaine -> choline phosphate(1-) + N-acylsphingosine + H+  (cytosol)
   Genes: ECMP02101711_RS01200 or WP_001412151.1

8. S-Adenosyl-L-Methionine:Phosphodimethylethanolamine N-Methyltransferase, EC 2.1.1.103
   Phosphodimethylethanolamine + S-Adenosyl-L-methionine <-> S-Adenosyl-L-homocysteine + choline phosphate(1-)  (cytosol)
   Genes: WP_001693327.1

9. S-Adenosyl-L-Methionine:Methylethanolamine Phosphate N-Methyltransferase, EC 2.1.1.103
   N-methylethanolaminium phosphate(1-) + S-Adenosyl-L-methionine <-> Phosphodimethylethanolamine + S-Adenosyl-L-homocysteine + 2 H+  (cytosol)
   Genes: WP_001693327.1

10. Phosphatidate Phosphatase, EC 3.1.3.4
   H2O + sphingosine 1-phosphate(1-) -> phosphate + sphingosine(1+)  (cytosol)
   Genes: WP_001301338.1

11. Sialidase, Cytosol (Neu2)
   N-acetylneuraminosyl-D-galactosyl-N-acetyl-D-galactosaminyl-(N-acetylneuraminosyl)-D-galactosyl-D-glucosylceramide dianion + H2O -> N-acetylneuraminate + ganglioside GM1  (cytosol)
   Genes: WP_001410513.1

12. Serine C-Palmitoyltransferase, EC 2.3.1.50
   H+ + Palmitoyl-CoA (n-C16:0CoA) + L-serine -> (2S)-1-hydroxy-3-oxooctadecan-2-aminium + CO2 + CoA  (cytosol)
   Genes: WP_001693368.1

13. 3-Sn-Phosphatidate Phosphohydrolase Sphingolipid Metabolism, EC 3.1.3.4
   H2O + (2S,3R)-2-azaniumyl-3-hydroxyoctadecyl phosphate -> phosphate + sphinganine(1+)  (cytosol)
   Genes: WP_001301338.1

Genes: WP_001410513.1, ECMP02101711_RS21025, WP_001301338.1, ECMP02101711_RS01200, WP_001412151.1, WP_001693368.1, WP_000461657.1, WP_001693327.1

Subsystem: Sphingolipid metabolism